One subsystem of SRR9274767.asm1 (Gibbons-Lab/2021_microbiome_course_data), a genome-scale metabolic model of an organism or community that the file does not name: 93 reactions and 3 genes.
The model file names no subsystems; reactions are grouped by the subsystem or pathway that their identifiers have in BiGG, VMH, KEGG or MetaCyc, so a group may be only a fragment of its pathway.

reaction | equation | compartment | EC | gene rule | PMID
R 3 Hydroxyacid Acyl CoA Synthetase  C40 | ATP + (R)-3-Hydroxybutanoate + CoA => (R)-3-Hydroxybutyryl-CoA + AMP + Diphosphate | cytosol | - | k141_199_1 | -
3R  3 Hydroxyacyl CoANADP oxidoreductase | 3-Oxodecanoyl-CoA + H+ + NADPH <=> (R)-Hydroxydecanoyl-CoA + NADP+ | cytosol | 1.1.1.36 | k141_2003_3 | -
3 hydroxyacyl Coa dehydratase   3R  3 hydroxydecanoyl CoA | (R)-Hydroxydecanoyl-CoA <=> Trans-Dec-2-enoyl-CoA + H2O | cytosol | - | k141_1780_1 | -
R hydroxy acyl CoA thioesterase  C100 | (R)-Hydroxydecanoyl-CoA + H2O => 3 hydroxydecanoic acid + CoA + H+ | cytosol | - | - | -
R 3 Hydroxyacid Acyl CoA Synthetase  C100 | 3 hydroxydecanoic acid + ATP + CoA => (R)-Hydroxydecanoyl-CoA + AMP + Diphosphate | cytosol | - | k141_199_1 | -
R  Hydroxyacyl CoANADP oxidoreductase | 3-Oxododecanoyl-CoA + H+ + NADPH <=> (R)-3-Hydroxydodecanoyl-CoA + NADP+ | cytosol | - | k141_2003_3 | -
3 hydroxyacyl Coa dehydratase   3R  3 hydroxydodecanoyl CoA | (R)-3-Hydroxydodecanoyl-CoA <=> Trans-Dodec-2-enoyl-CoA + H2O | cytosol | - | k141_1780_1 | -
R hydroxy acyl CoA thioesterase  C120 | (R)-3-Hydroxydodecanoyl-CoA + H2O => 3 Hydroxydodecanoic acid + CoA + H+ | cytosol | - | - | -
R 3 Hydroxyacid Acyl CoA Synthetase  C120 | 3 Hydroxydodecanoic acid + ATP + CoA => (R)-3-Hydroxydodecanoyl-CoA + AMP + Diphosphate | cytosol | - | k141_199_1 | -
R  Hydroxyacyl CoANADP oxidoreductase | 3 oxo 5Z dodedecenyl CoA + H+ + NADPH <=> (R)-Hydroxydodecanoyl-5-en-CoA + NADP+ | cytosol | - | k141_2003_3 | -
3 hydroxyacyl Coa dehydratase   3R  3 hydroxy  5Z  dodedecenyl CoA | (R)-Hydroxydodecanoyl-5-en-CoA <=> Trans cis dodedeca 2 5 dienoyl CoA + H2O | cytosol | - | k141_1780_1 | -
R hydroxy acyl CoA thioesterase  C121 | (R)-Hydroxydodecanoyl-5-en-CoA + H2O => 3 Hydroxydodecanoic 5 en acid + CoA + H+ | cytosol | - | - | -
R 3 Hydroxyacid Acyl CoA Synthetase  C121 | 3 Hydroxydodecanoic 5 en acid + ATP + CoA => (R)-Hydroxydodecanoyl-5-en-CoA + AMP + Diphosphate | cytosol | - | k141_199_1 | -
R  Hydroxyacyl CoANADP oxidoreductase | 3 oxo 6Z dodedecenyl CoA + H+ + NADPH <=> 3 hydroxy 6Z dodedecenyl CoA + NADP+ | cytosol | - | k141_2003_3 | -
3 hydroxyacyl Coa dehydratase   R  3 hydroxy  6Z  dodedecenyl CoA | 3 hydroxy 6Z dodedecenyl CoA <=> Trans cis dodedec 2 6 dienoyl CoA + H2O | cytosol | - | k141_1780_1 | -
R hydroxy acyl CoA thioesterase  C121d6 | 3 hydroxy 6Z dodedecenyl CoA + H2O => 3 Hydroxydodecanoic 6 en acid + CoA + H+ | cytosol | - | - | -
R 3 Hydroxyacid Acyl CoA Synthetase  C121d6 | 3 Hydroxydodecanoic 6 en acid + ATP + CoA => 3 hydroxy 6Z dodedecenyl CoA + AMP + Diphosphate | cytosol | - | k141_199_1 | -
3R  3 Hydroxyacyl CoANADP oxidoreductase | 3-Oxotetradecanoyl-CoA + H+ + NADPH <=> (R)-3-hydroxytetradecanoyl-coa + NADP+ | cytosol | 1.1.1.36 | k141_2003_3 | -
3 hydroxyacyl Coa dehydratase   3R  3 hydroxytetradecanoyl CoA | (R)-3-hydroxytetradecanoyl-coa <=> H2O + Trans-Tetradec-2-enoyl-CoA | cytosol | - | k141_1780_1 | -
R hydroxy acyl CoA thioesterase  C140 | (R)-3-hydroxytetradecanoyl-coa + H2O => 3 Hydroxytetradecanoic acid + CoA + H+ | cytosol | - | - | -
R 3 Hydroxyacid Acyl CoA Synthetase  C140 | 3 Hydroxytetradecanoic acid + ATP + CoA => (R)-3-hydroxytetradecanoyl-coa + AMP + Diphosphate | cytosol | - | k141_199_1 | -
R  Hydroxyacyl CoANADP oxidoreductase | 3 oxo 5Z tetradecenyl CoA + H+ + NADPH <=> 3 hydroxy 5Z tetradecenyl CoA + NADP+ | cytosol | - | k141_2003_3 | -
3 hydroxyacyl Coa dehydratase   3R  3 hydroxy  5Z  tetradecenyl CoA | 3 hydroxy 5Z tetradecenyl CoA <=> H2O + Trans cis tetradeca 2 5 dienoyl CoA | cytosol | - | k141_1780_1 | -
R hydroxy acyl CoA thioesterase  C141 | 3 hydroxy 5Z tetradecenyl CoA + H2O => 3 hydroxy 5Z tetradecenic acid + CoA + H+ | cytosol | - | - | -
R 3 Hydroxyacid Acyl CoA Synthetase  C141 | 3 hydroxy 5Z tetradecenic acid + ATP + CoA => 3 hydroxy 5Z tetradecenyl CoA + AMP + Diphosphate | cytosol | - | k141_199_1 | -
R  Hydroxyacyl CoANADP oxidoreductase | 3 oxo 7Z tetradecenyl CoA + H+ + NADPH <=> (R)-3-hydroxy-cis-myristol-7-eoyl-CoA + NADP+ | cytosol | - | k141_2003_3 | -
3 hydroxyacyl Coa dehydratase   3R  3 hydroxy  7Z  tetradecenyl CoA | (R)-3-hydroxy-cis-myristol-7-eoyl-CoA <=> H2O + Trans cis tetradeca 2 7 dienoyl CoA | cytosol | - | k141_1780_1 | -
R hydroxy acyl CoA thioesterase  C141 | (R)-3-hydroxy-cis-myristol-7-eoyl-CoA + H2O => 3 hydroxy cis myristol 7 en + CoA + H+ | cytosol | - | - | -
R 3 Hydroxyacid Acyl CoA Synthetase  C141 | 3 hydroxy cis myristol 7 en + ATP + CoA => (R)-3-hydroxy-cis-myristol-7-eoyl-CoA + AMP + Diphosphate | cytosol | - | k141_199_1 | -
R  Hydroxyacyl CoANADP oxidoreductase | 3 oxo 5Z 8Z tetradec dienyl CoA + H+ + NADPH <=> 3 hydroxy 5Z 8Z tetradecedienyl CoA + NADP+ | cytosol | - | k141_2003_3 | -
3 hydroxyacyl Coa dehydratase   3R  3 hydroxy 5Z 8Z  tetradecedienyl CoA | 3 hydroxy 5Z 8Z tetradecedienyl CoA <=> H2O + Trans cis cis tetradec 2 5 8 trienoyl CoA | cytosol | - | k141_1780_1 | -
R hydroxy acyl CoA thioesterase  C142 | 3 hydroxy 5Z 8Z tetradecedienyl CoA + H2O => 3 hydroxy 5Z 8Z tetradecedienic acid + CoA + H+ | cytosol | - | - | -
R 3 Hydroxyacid Acyl CoA Synthetase  C142 | 3 hydroxy 5Z 8Z tetradecedienic acid + ATP + CoA => 3 hydroxy 5Z 8Z tetradecedienyl CoA + AMP + Diphosphate | cytosol | - | k141_199_1 | -
3R  3 Hydroxyacyl CoANADP oxidoreductase | 3-Oxohexanoyl-CoA + H+ + NADPH <=> (R)-Hydroxyhexanoyl-CoA + NADP+ | cytosol | 1.1.1.36 | k141_2003_3 | -
3 hydroxyacyl Coa dehydratase   3R  3 hydroxyhexanoyl CoA | (R)-Hydroxyhexanoyl-CoA <=> H2O + Trans-Hex-2-enoyl-CoA | cytosol | - | k141_1780_1 | -
R hydroxy acyl CoA thioesterase  C60 | (R)-Hydroxyhexanoyl-CoA + H2O => 3 hydroxyhexanoic acid + CoA + H+ | cytosol | - | - | -
R 3 Hydroxyacid Acyl CoA Synthetase  C60 | 3 hydroxyhexanoic acid + ATP + CoA => (R)-Hydroxyhexanoyl-CoA + AMP + Diphosphate | cytosol | - | k141_199_1 | -
3R  3 Hydroxyacyl CoANADP oxidoreductase | 3 oxoheptanoyl CoA + H+ + NADPH <=> 3 Hydroxyheptanoyl CoA + NADP+ | cytosol | - | k141_2003_3 | -
3 hydroxyacyl Coa dehydratase   3R  3 hydroxyheptanoyl CoA | 3 Hydroxyheptanoyl CoA <=> H2O + Hep 2 enoyl CoA | cytosol | - | k141_1780_1 | -
R hydroxy acyl CoA thioesterase  C70 | 3 Hydroxyheptanoyl CoA + H2O => 3 hydroxyheptanoic acid + CoA + H+ | cytosol | - | - | -
R 3 Hydroxyacid Acyl CoA Synthetase  C70 | 3 hydroxyheptanoic acid + ATP + CoA => 3 Hydroxyheptanoyl CoA + AMP + Diphosphate | cytosol | - | k141_199_1 | -
3R  3 Hydroxyacyl CoANADP oxidoreductase | 3-Oxooctanoyl-CoA + H+ + NADPH <=> (R)-Hydroxyoctanoyl-CoA + NADP+ | cytosol | 1.1.1.36 | k141_2003_3 | -
3 hydroxyacyl Coa dehydratase   3R  3 hydroxyoctanoyl CoA | (R)-Hydroxyoctanoyl-CoA <=> H2O + Trans-Oct-2-enoyl-CoA | cytosol | - | k141_1780_1 | -
R hydroxy acyl CoA thioesterase  C80 | (R)-Hydroxyoctanoyl-CoA + H2O => 3 hydroxyoctanoic acid + CoA + H+ | cytosol | - | - | -
R 3 Hydroxyacid Acyl CoA Synthetase  C80 | 3 hydroxyoctanoic acid + ATP + CoA => (R)-Hydroxyoctanoyl-CoA + AMP + Diphosphate | cytosol | - | k141_199_1 | -
3R  3 Hydroxyacyl CoANADP oxidoreductase | 3 Oxononanoyl CoA + H+ + NADPH <=> 3 Hydroxynonanoyl CoA + NADP+ | cytosol | - | k141_2003_3 | -
3 hydroxyacyl Coa dehydratase   3R  3 hydroxynonanoyl CoA | 3 Hydroxynonanoyl CoA <=> H2O + Nona 2 enoyl CoA | cytosol | - | k141_1780_1 | -
R hydroxy acyl CoA thioesterase  C90 | 3 Hydroxynonanoyl CoA + H2O => 3 hydroxynonanoic acid + CoA + H+ | cytosol | - | - | -
R 3 Hydroxyacid Acyl CoA Synthetase  C90 | 3 hydroxynonanoic acid + ATP + CoA => 3 Hydroxynonanoyl CoA + AMP + Diphosphate | cytosol | - | k141_199_1 | -
R  Hydroxyacyl CoANADP oxidoreductase | 3 Oxophenyldecanoyl CoA + H+ + NADPH <=> 3 Hydroxyphenyldecanoyl CoA + NADP+ | cytosol | - | k141_2003_3 | -
3 hydroxyacyl Coa dehydratase   3R  3 hydroxyphenyldecanoyl CoA | 3 Hydroxyphenyldecanoyl CoA <=> H2O + Phenyl deca 2 enoyl CoA | cytosol | - | k141_1780_1 | -
R hydroxy phenyl acyl CoA thioesterase  Phenyl C100 | 3 Hydroxyphenyldecanoyl CoA + H2O => 3 Hydroxy 10 phenyldecanoic acid + CoA + H+ | cytosol | - | - | -
R 3 Hydroxyacid Acyl CoA Synthetase  Phenyl C100 | 3 Hydroxy 10 phenyldecanoic acid + ATP + CoA => 3 Hydroxyphenyldecanoyl CoA + AMP + Diphosphate | cytosol | - | k141_199_1 | -
R  Hydroxyacyl CoANADP oxidoreductase | 3 Oxophenylbutanoyl CoA + H+ + NADPH <=> 3 Hydroxyphenylbutanoyl CoA + NADP+ | cytosol | - | k141_2003_3 | -
3 hydroxyacyl Coa dehydratase   3R  3 hydroxyphenylbutanoyl CoA | 3 Hydroxyphenylbutanoyl CoA <=> H2O + 4 Phenyl but 2 enoyl CoA | cytosol | - | k141_1780_1 | -
R hydroxy phenyl acyl CoA thioesterase  Phenyl C40 | 3 Hydroxyphenylbutanoyl CoA + H2O => 3 Hydroxyphenylbutanoic acid + CoA + H+ | cytosol | - | - | -
R 3 Hydroxyacid Acyl CoA Synthetase  Phenyl C40 | 3 Hydroxyphenylbutanoic acid + ATP + CoA => 3 Hydroxyphenylbutanoyl CoA + AMP + Diphosphate | cytosol | - | k141_199_1 | -
R  Hydroxyacyl CoANADP oxidoreductase | 3 Oxophenylpentanoyl CoA + H+ + NADPH <=> 3 Hydroxyphenylpentanoyl CoA + NADP+ | cytosol | - | k141_2003_3 | -
3 hydroxyacyl Coa dehydratase   3R  3 hydroxyphenylpentanoyl CoA | 3 Hydroxyphenylpentanoyl CoA <=> H2O + Phenyl pent 2 enoyl CoA | cytosol | - | k141_1780_1 | -
R hydroxy phenyl acyl CoA thioesterase  Phenyl C50 | 3 Hydroxyphenylpentanoyl CoA + H2O => 3 Hydroxy 5 phenylpentanoic acic + CoA + H+ | cytosol | - | - | -
R 3 Hydroxyacid Acyl CoA Synthetase  Phenyl C50 | 3 Hydroxy 5 phenylpentanoic acic + ATP + CoA => 3 Hydroxyphenylpentanoyl CoA + AMP + Diphosphate | cytosol | - | k141_199_1 | -
R  Hydroxyacyl CoANADP oxidoreductase | 3 Oxophenylhexanoyl CoA + H+ + NADPH <=> 3 Hydroxyphenylhexanoyl CoA + NADP+ | cytosol | - | k141_2003_3 | -
3 hydroxyacyl Coa dehydratase   3R  3 hydroxyphenylhexanoyl CoA | 3 Hydroxyphenylhexanoyl CoA <=> H2O + Phenyl hexa 2 enoyl CoA | cytosol | - | k141_1780_1 | -
R hydroxy phenyl acyl CoA thioesterase  Phenyl C60 | 3 Hydroxyphenylhexanoyl CoA + H2O => 3 Hydroxy 6 phenylhexanoic acid + CoA + H+ | cytosol | - | - | -
R 3 Hydroxyacid Acyl CoA Synthetase  Phenyl C60 | 3 Hydroxy 6 phenylhexanoic acid + ATP + CoA => 3 Hydroxyphenylhexanoyl CoA + AMP + Diphosphate | cytosol | - | k141_199_1 | -
R  Hydroxyacyl CoANADP oxidoreductase | 3 Oxophenylheptanoyl CoA + H+ + NADPH <=> 3 Hydroxyphenylheptanoyl CoA + NADP+ | cytosol | - | k141_2003_3 | -
3 hydroxyacyl Coa dehydratase   3R  3 hydroxyphenylheptanoyl CoA | 3 Hydroxyphenylheptanoyl CoA <=> H2O + Phenyl hepta 2 enoyl CoA | cytosol | - | k141_1780_1 | -
R hydroxy phenyl acyl CoA thioesterase  Phenyl C70 | 3 Hydroxyphenylheptanoyl CoA + H2O => 3 Hydroxy 7 phenylheptanoic acid + CoA + H+ | cytosol | - | - | -
R 3 Hydroxyacid Acyl CoA Synthetase  Phenyl C70 | 3 Hydroxy 7 phenylheptanoic acid + ATP + CoA => 3 Hydroxyphenylheptanoyl CoA + AMP + Diphosphate | cytosol | - | k141_199_1 | -
R  Hydroxyacyl CoANADP oxidoreductase | 3 Oxophenyloctanoyl CoA + H+ + NADPH <=> 3 Hydroxyphenyloctanoyl CoA + NADP+ | cytosol | - | k141_2003_3 | -
3 hydroxyacyl Coa dehydratase   3R  3 hydroxyphenyloctanoyl CoA | 3 Hydroxyphenyloctanoyl CoA <=> H2O + Phenyl octa 2 enoyl CoA | cytosol | - | k141_1780_1 | -
R hydroxy phenyl acyl CoA thioesterase  Phenyl C80 | 3 Hydroxyphenyloctanoyl CoA + H2O => 3 Hydroxy 8 phenyloctanoic acid + CoA + H+ | cytosol | - | - | -
R 3 Hydroxyacid Acyl CoA Synthetase  Phenyl C80 | 3 Hydroxy 8 phenyloctanoic acid + ATP + CoA => 3 Hydroxyphenyloctanoyl CoA + AMP + Diphosphate | cytosol | - | k141_199_1 | -
R  Hydroxyacyl CoANADP oxidoreductase | 3 Oxophenylnonanoyl CoA + H+ + NADPH <=> 3 Hydroxyphenylnonanoyl CoA + NADP+ | cytosol | - | k141_2003_3 | -
3 hydroxyacyl Coa dehydratase   3R  3 hydroxyphenylnonanoyl CoA | 3 Hydroxyphenylnonanoyl CoA <=> H2O + Phenyl nona 2 enoyl CoA | cytosol | - | k141_1780_1 | -
R hydroxy phenyl acyl CoA thioesterase  Phenyl C90 | 3 Hydroxyphenylnonanoyl CoA + H2O => 3 Hydroxy 9 phenylnonanoic acid + CoA + H+ | cytosol | - | - | -
R 3 Hydroxyacid Acyl CoA Synthetase  Phenyl C90 | 3 Hydroxy 9 phenylnonanoic acid + ATP + CoA => 3 Hydroxyphenylnonanoyl CoA + AMP + Diphosphate | cytosol | - | k141_199_1 | -
R  Hydroxyacyl CoANADP oxidoreductase | 3 Oxo 6 acetylthiohexanoyl CoA + H+ + NADPH <=> 3 Hydroxy 6 acetylthiohexanoyl CoA + NADP+ | cytosol | - | k141_2003_3 | -
3 hydroxyacyl Coa dehydratase   3R  3 hydroxy 6 acetylthiohexanoyl CoA | 3 Hydroxy 6 acetylthiohexanoyl CoA <=> 6 acetylthiohex 2 enoyl CoA + H2O | cytosol | - | k141_1780_1 | -
R hydroxy acetylthio acyl CoA thioesterase  Acetylthio C60 | 3 Hydroxy 6 acetylthiohexanoyl CoA + H2O => 3 Hydroxy 6acetylthiohexanoic acid + CoA + H+ | cytosol | - | - | -
R 3 Hydroxyacid Acyl CoA Synthetase  Acetylthio C60 | 3 Hydroxy 6acetylthiohexanoic acid + ATP + CoA => 3 Hydroxy 6 acetylthiohexanoyl CoA + AMP + Diphosphate | cytosol | - | k141_199_1 | -
R 3 Hydroxyacid Acyl CoA Synthetase  C101 | 3 Hydroxy 4Z decenic acid + ATP + CoA => 3 Hydroxy 4Z decenoyl CoA + AMP + Diphosphate | cytosol | - | k141_199_1 | -
3 hydroxyacyl Coa dehydratase   R  3 hydroxy  4Z  decenyl CoA | 3 Hydroxy 4Z decenoyl CoA <=> 2 trans 4 cis decadienoyl CoA + H2O | cytosol | - | k141_1780_1 | -
R hydroxy phenyl acyl CoA thioesterase  C101 | 3 Hydroxy 4Z decenoyl CoA + H2O => 3 Hydroxy 4Z decenic acid + CoA + H+ | cytosol | - | - | -
R 3 Hydroxyacid Acyl CoA Synthetase  C160 | 3 Hydroxyhexadecanoic acid + ATP + CoA => 3 Hydroxyhexadecanoyl CoA + AMP + Diphosphate | cytosol | - | k141_199_1 | -
3 hydroxyacyl Coa dehydratase   3R  3 hydroxyhexadecanoyl CoA | 3 Hydroxyhexadecanoyl CoA <=> H2O + Trans-Hexadec-2-enoyl-CoA | cytosol | - | k141_1780_1 | -
R hydroxy acyl CoA thioesterase  C160 | 3 Hydroxyhexadecanoyl CoA + H2O => 3 Hydroxyhexadecanoic acid + CoA + H+ | cytosol | - | - | -
R 3 Hydroxyacid Acyl CoA Synthetase  C50 | 3 Hydroxypentanoic acid + ATP + CoA => 3 Hydroxpypentoyl CoA + AMP + Diphosphate | cytosol | - | k141_199_1 | -
3 hydroxyacyl Coa dehydratase   3R  3 hydroxypentanoyl CoA | 3 Hydroxpypentoyl CoA <=> H2O + Pent-2-enoyl-CoA | cytosol | - | k141_1780_1 | -
R hydroxy acyl CoA thioesterase  C50 | 3 Hydroxpypentoyl CoA + H2O => 3 Hydroxypentanoic acid + CoA + H+ | cytosol | - | - | -
R 3 Hydroxyacid Acyl CoA Synthetase  Acetylthio C40 | 3 Hydroxy 4 acetylthiobutanoic acid + ATP + CoA => 3 Hydroxy 4 acetylthiobutanyl CoA + AMP + Diphosphate | cytosol | - | k141_199_1 | -
3 hydroxyacyl Coa dehydratase   3R  3 hydroxy 4 acetylthiobutanoyl CoA | 3 Hydroxy 4 acetylthiobutanyl CoA <=> 4 acetylthiobut 2 enoyl CoA + H2O | cytosol | - | k141_1780_1 | -
R hydroxy acetylthio acyl CoA thioesterase  Acetylthio C40 | 3 Hydroxy 4 acetylthiobutanyl CoA + H2O => 3 Hydroxy 4 acetylthiobutanoic acid + CoA + H+ | cytosol | - | - | -

Subsystem: PHAs Metabolism